Reactions with no subsystem in an organism or community that the file does not name
Subsystem of DvR_core_0626_SEED_model (TANG-Wentao/SRP_MetabolicModel), a genome-scale metabolic model of an organism or community that the file does not name. It holds 14 reactions and 30 genes.

- D-glucose-6-phosphate => D-fructose-6-phosphate in the cytosol_0. D glucose 6 phosphate aldose ketose isomerase (EC 5.3.1.9), encoded by DEVAL_RS15075.
- 0.129 Glyceraldehyde3-phosphate + 1.7867 Oxaloacetate + 0.8977 D-Erythrose4-phosphate + 1.496 3-Phosphoglycerate + 0.0709 D-fructose-6-phosphate + 35.8875 H+ + 0.5191 Phosphoenolpyruvate + 0.205 D-glucose-6-phosphate + 3.7478 Acetyl-CoA + 1.0789 2-Oxoglutarate + 41.257 ATP + 3.547 NAD + 0.8977 ribose-5-phosphate + 2.8328 Pyruvate + 1.8225 NADPH => 41.257 H2O + 1.8225 NADP + 41.257 Phosphate + 3.547 NADH + Biomass + 41.257 ADP + 3.7478 CoA in the cytosol_0. CustomReaction, encoded by unknown gene.
- 0.5191 Phosphoenolpyruvate + 35.8875 H+ + 3.7478 Acetyl-CoA + 0.205 D-glucose-6-phosphate + 0.129 Glyceraldehyde3-phosphate + 0.0709 D-fructose-6-phosphate + 1.496 3-Phosphoglycerate + 0.8977 D-Erythrose4-phosphate + 1.7867 Oxaloacetate + 2.8328 Pyruvate + 0.8977 ribose-5-phosphate + 1.8225 NADPH + 41.257 ATP + 1.0789 2-Oxoglutarate + 3.547 NAD => 1.8225 NADP + 41.257 H2O + 41.257 Phosphate + 41.257 ADP + Biomass + 3.7478 CoA + 3.547 NADH in the cytosol_0. Biomass, no gene assigned.
- Citrate => Isocitrate in the cytosol_0. citrate hydroxymutase (EC 4.2.1.3), encoded by unknown gene and DEVAL_RS04975 and unknown genes.
- ALCTT + TPP => 2-Hydroxyethyl-ThPP + Pyruvate in the cytosol_0. 2-Acetolactate pyruvate-lyase (carboxylating) (EC 2.2.1.6), encoded by (DEVAL_RS01695 or DEVAL_RS06435 or DEVAL_RS02910) and (DEVAL_RS01690 or DEVAL_RS06430).
- H2 + 2 Cytochrome c3+ => 2 H+ + 2 Cytochrome c2+ in the extracellular space. Hydrogen:ferricytochrome-c3 oxidoreductase (EC 1.12.2.1), encoded by DEVAL_RS06990 or DEVAL_RS06985 or DEVAL_RS07000 or DEVAL_RS07005 or DEVAL_RS07685 or DEVAL_RS07680.
- 2 Oxidizedferredoxin + DsrC-persulfides + 3 NADH => 3 NAD + H2S + 2 Reducedferredoxin + DsrC-disulfide-form in the cytosol_0. CustomReaction, encoded by DEVAL_RS11150 or DEVAL_RS11155.
- APS + 2 Reducedferredoxin => 2 AMP + 2 Oxidizedferredoxin + Sulfite in the cytosol_0. AMP,sulfite:(acceptor) oxidoreductase (EC 1.8.99.2), encoded by DEVAL_RS03930 or DEVAL_RS03935.
- Menaquinol 8 + Sulfite + 2 H+ + DsrC-disulfide-form => 3 H2O + DsrC-persulfides + Menaquinone 8 in the cytosol_0. RXN-11922 (EC 1.8.99.1), encoded by DEVAL_RS01880 or DEVAL_RS01885.
- Menaquinone 8 + Glycerol-3-phosphate => Menaquinol 8 + Glycerone-phosphate in the cytosol_0. glycerol-3-phosphate dehydrogenase (menaquinone-8) (EC 1.1.99.5), encoded by DEVAL_RS06905 and DEVAL_RS06900.
- Menaquinol 8 [cytosol_0] + 2 H+ [cytosol_0] + 2 Reducedferredoxin [cytosol_0] + 2 APS [cytosol_0] => 2 H+ [extracellular space] + 2 Sulfite [cytosol_0] + 2 AMP [cytosol_0] + 2 Oxidizedferredoxin [cytosol_0] + Menaquinone 8 [cytosol_0]. AMP,sulfite:(acceptor) oxidoreductase (EC 1.8.99.2), encoded by DEVAL_RS03930 or DEVAL_RS03935.
- Menaquinone 8 + L-Lactate => Pyruvate + Menaquinol 8 in the cytosol_0. L-Lactate dehydrogenase (menaquinone) (EC 1.1.2.3), encoded by DEVAL_RS02805 or DEVAL_RS14140 or DEVAL_RS14145 or DEVAL_RS14170.
- Fumarate + Menaquinol 8 => Succinate + Menaquinone 8 in the cytosol_0. fumarate reductase (EC 1.3.99.1), encoded by DEVAL_RS15280 or (DEVAL_RS15280 and (DEVAL_RS12440 or DEVAL_RS15285)).
- 2 Reducedferredoxin + 2 NADP + NADH => 2 Oxidizedferredoxin + 2 NADPH + NAD in the cytosol_0. Ferredoxin:NADP+ oxidoreductase (EC 1.18.1.2), encoded by DEVAL_RS11475 or DEVAL_RS11480.

Genes: DEVAL_RS15075, DEVAL_RS04975, DEVAL_RS01695, DEVAL_RS06435, DEVAL_RS02910, DEVAL_RS01690, DEVAL_RS06430, DEVAL_RS11150, DEVAL_RS11155, DEVAL_RS03930, DEVAL_RS03935, DEVAL_RS06990, DEVAL_RS06985, DEVAL_RS07000, DEVAL_RS07005, DEVAL_RS07685, DEVAL_RS07680, DEVAL_RS15280, DEVAL_RS12440, DEVAL_RS15285, DEVAL_RS06905, DEVAL_RS06900, DEVAL_RS02805, DEVAL_RS14140, DEVAL_RS14145, DEVAL_RS14170, DEVAL_RS11475, DEVAL_RS11480, DEVAL_RS01880, DEVAL_RS01885